# Flagellar assembly - Psychrobacter sp. PRwf-1
KEGG pathway prw02040
Organism: Psychrobacter sp. PRwf-1 (Prokaryotes > Bacteria > other Gammaproteobacteria > Psychrobacter)
Derived from the reference map by orthology, which does not show that the pathway is active here.
Class: Cellular Processes > Cell motility

## Genes
* PsycPRwf_1150: amino acid ABC transporter substrate-binding protein, PAAT family [K02424]
* PsycPRwf_1575: RNA polymerase, sigma 70 subunit, RpoD [K03086]
* PsycPRwf_0352: RNA polymerase, sigma 54 subunit, RpoN/SigL [K03092]
